Histidine metabolism in Lactobacillus kefiranofaciens
Subsystem of Lactobacillus kefiranofaciens strain KR (Tjmoutinho/Lactobacillus), a genome-scale metabolic model of Lactobacillus kefiranofaciens. It holds 4 reactions and 4 genes.
The model file names no subsystems; reactions are grouped by the subsystem or pathway that their identifiers have in BiGG, VMH, KEGG or MetaCyc, so a group may be only a fragment of its pathway.

1. beta-Alanyl-N(pai)-methyl-L-histidine hydrolase, EC 3.4.13.20, 3.4.13.5
   H2O + Anserine <=> beta-Alanine + 1-Methylhistidine  (cytosol)
   Genes: 267818_._6_._peg_._580

2. N-Formyl-L-aspartate amidohydrolase, EC 3.5.1.15, 3.5.1.8
   H2O + N-Formyl-L-aspartate <=> L-Aspartate + Formate  (cytosol)
   Genes: 267818_._6_._peg_._1986

3. N-Formimino-L-glutamate formiminohydrolase, EC 3.5.3.8
   L-Glutamate + Formamide => H2O + N-Formimino-L-glutamate  (cytosol)
   Genes: 267818_._6_._peg_._853

4. 5-Formiminotetrahydrofolate:L-glutamate N-formiminotransferase, EC 2.1.2.5
   L-Glutamate + 5-Formiminotetrahydrofolate <=> Tetrahydrofolate + N-Formimino-L-glutamate  (cytosol)
   Genes: 267818_._6_._peg_._2113